Galactose metabolism in Kineococcus radiotolerans (strain ATCC BAA-149 / DSM 14245 / SRS30216)
Subsystem of Path2Models BMID000000140563, a genome-scale metabolic model of Kineococcus radiotolerans (strain ATCC BAA-149 / DSM 14245 / SRS30216). It holds 24 reactions and 27 genes.
The model assigns no subsystems; reactions are grouped by the KEGG pathway of their KEGG reaction, so a group may be only a fragment of its pathway. Arrows are two-way because the pipeline did not curate directions.

- alpha-D-glucose 6-phosphate(2-) ⇌ alpha-D-glucose 1-phosphate(2-) in the intracellular. alpha-D-Glucose 1-phosphate 1,6-phosphomutase (EC 5.4.2.10, 5.4.2.2, 5.4.2.5, 5.4.2.6, 5.4.2.8), encoded by Krad_0143 or MetaCyc_GI4N_2104_MONOMER or MetaCyc_GI4N_2849_MONOMER. KEGG R00959.
- H(+) + diphosphate(3-) + UDP-D-glucose(2-) ⇌ H(+) + UTP (3-) + alpha-D-glucose 1-phosphate(2-) in the intracellular. UTP:alpha-D-glucose-1-phosphate uridylyltransferase (EC 2.7.7.9), encoded by Krad_3689 or MetaCyc_GI4N_3093_MONOMER. KEGG R00289.
- alpha-D-galactose 1-phosphate(2-) + UDP-D-glucose(2-) ⇌ alpha-D-glucose 1-phosphate(2-) + UDP-alpha-D-galactose in the intracellular. UDP-glucose:alpha-D-galactose-1-phosphate uridylyltransferase (EC 2.7.7.12), encoded by Krad_3972 or MetaCyc_GI4N_2802_MONOMER. KEGG R00955.
- UDP-D-glucose(2-) ⇌ UDP-alpha-D-galactose in the intracellular. UDP-glucose 4-epimerase (EC 5.1.3.2), encoded by Krad_3871 or MetaCyc_GI4N_4689_MONOMER or MetaCyc_GI4N_2903_MONOMER. KEGG R00291.
- H(+) + diphosphate(3-) + UDP-alpha-D-galactose ⇌ H(+) + UTP (3-) + alpha-D-galactose 1-phosphate(2-) in the intracellular. UTP:alpha-D-galactose-1-phosphate uridylyltransferase (EC 2.7.7.10), encoded by Krad_3972. KEGG R00502.
- H(+) + alpha-D-galactose 1-phosphate(2-) + ADP ⇌ ATP + D-galactopyranose in the intracellular. ATP:D-galactose 1-phosphotransferase (EC 2.7.1.6), encoded by Krad_3973. KEGG R01092.
- raffinose + D-galactopyranose ⇌ stachyose + H2O in the intracellular. R03634 (EC 3.2.1.22), encoded by Krad_3471. KEGG R03634, R06152.
- melibiose + D-galactopyranose ⇌ manninotriose + H2O in the intracellular. R05549 (EC 3.2.1.22), encoded by Krad_3471. KEGG R05549, R06096.
- H2O + raffinose ⇌ sucrose + D-galactopyranose in the intracellular. Raffinose galactohydrolase (EC 3.2.1.22), encoded by Krad_3471. KEGG R01103, R06070.
- H2O + 3-beta-D-galactosyl-sn-glycerol ⇌ alditol + D-galactopyranose in the intracellular. Galactosylglycerol galactohydrolase (EC 3.2.1.22), encoded by Krad_3471. KEGG R01104.
- H2O + Epimelibiose ⇌ D-mannopyranose + D-galactopyranose in the intracellular. Epimelibiose galactohydrolase (EC 3.2.1.22), encoded by Krad_3471. KEGG R01329, R06142.
- H2O + 1-O-β-D-glucopyranosyl-D-mannitol ⇌ D-glucitol + D-galactopyranose in the intracellular. Melibiitol galactohydrolase (EC 3.2.1.22), encoded by Krad_3471. KEGG R02926.
- H2O + alpha-D-galactosyl-(1->3)-1D-myo-inositol ⇌ myo-inositol + D-galactopyranose in the intracellular. 3-O-alpha-D-Galactosyl-1D-myo-inositol galactohydrolase (EC 3.2.1.22), encoded by Krad_3471. KEGG R01194, R06093.
- H2O + galactan ⇌ galactan + D-galactopyranose in the intracellular. Galactan galactohydrolase (EC 3.2.1.23), encoded by Krad_0412 or Krad_3970. KEGG R01105, R06202.
- melibiose + H2O ⇌ D-glucopyranose + D-galactopyranose in the intracellular. melibiose galactohydrolase (EC 3.2.1.20, 3.2.1.22), encoded by Krad_3471. KEGG R01101, R06091.
- sucrose + H2O ⇌ beta-D-fructofuranose + D-glucopyranose in the intracellular. sucrose glucohydrolase (EC 3.2.1.10, 3.2.1.20, 3.2.1.26, 3.2.1.48), encoded by Krad_3300 or Krad_3538. KEGG R00801, R06087.
- 2 H(+) + D-tagatose 1,6-bisphosphate + UDP ⇌ UTP (3-) + D-tagatofuranose 6-phosphate(2-) in the intracellular. UTP:D-Tagatose 6-phosphate 1-phosphotransferase (EC 2.7.1.11), encoded by Krad_3234 or Krad_4274. KEGG R03238.
- H(+) + D-tagatose 1,6-bisphosphate + ADP ⇌ ATP + D-tagatofuranose 6-phosphate(2-) in the intracellular. ATP:D-tagatose-6-phosphate 1-phosphotransferase (EC 2.7.1.11, 2.7.1.144, 2.7.1.145, 2.7.1.56), encoded by Krad_3234 or Krad_4274. KEGG R03236.
- 2 H(+) + D-tagatose 1,6-bisphosphate + CDP ⇌ CTP(3-) + D-tagatofuranose 6-phosphate(2-) in the intracellular. CTP:D-Tagatose 6-phosphate 1-phosphotransferase (EC 2.7.1.11), encoded by Krad_3234 or Krad_4274. KEGG R03237.
- 2 H(+) + D-tagatose 1,6-bisphosphate + IDP ⇌ ITP(3-) + D-tagatofuranose 6-phosphate(2-) in the intracellular. ITP:D-Tagatose 6-phosphate 1-phosphotransferase (EC 2.7.1.11), encoded by Krad_3234 or Krad_4274. KEGG R03239.
- UDP-alpha-D-galactose ⇌ UDP-alpha-D-galactofuranose in the intracellular. UDP-D-galactopyranose furanomutase (EC 5.4.99.9), encoded by MetaCyc_GI4N_2886_MONOMER. KEGG R00505.
- H(+) + alpha-D-glucose 6-phosphate(2-) + ADP ⇌ ATP + alpha-D-glucose in the intracellular. ATP:alpha-D-glucose 6-phosphotransferase (EC 2.7.1.1, 2.7.1.2), encoded by Krad_0112 or Krad_1071 or Krad_2160 or Krad_3238 or Krad_3239 or Krad_3319. KEGG R01786.
- H2O + alpha-D-glucose 6-phosphate(2-) ⇌ phosphate + alpha-D-glucose in the intracellular. alpha-D-Glucose 6-phosphate phosphohydrolase (EC 3.1.3.9), encoded by Krad_0112 or Krad_1071 or Krad_2160 or Krad_3238 or Krad_3239 or Krad_3319. KEGG R01788.
- H2O + N-acetyl-D-galactosamine 6-phosphate ⇌ acetate + D-galactosamine 6-phosphate in the intracellular. N-acetyl-D-galactosamine 6-phosphate amidohydrolase (EC 3.5.1.25), encoded by MetaCyc_GI4N_65_MONOMER or MetaCyc_GI4N_1463_MONOMER. KEGG R05168.

Genes: Krad_0143, MetaCyc_GI4N_2104_MONOMER, MetaCyc_GI4N_2849_MONOMER, Krad_0112, Krad_1071, Krad_2160, Krad_3238, Krad_3239, Krad_3319, Krad_3689, MetaCyc_GI4N_3093_MONOMER, Krad_3471, Krad_3234, Krad_4274, Krad_3300, Krad_3538, Krad_3871, MetaCyc_GI4N_4689_MONOMER, MetaCyc_GI4N_2903_MONOMER, Krad_3972, MetaCyc_GI4N_2802_MONOMER, Krad_3973, Krad_0412, Krad_3970, MetaCyc_GI4N_2886_MONOMER, MetaCyc_GI4N_65_MONOMER, MetaCyc_GI4N_1463_MONOMER